L-arginine biosynthesis III (via N-acetyl-L-citrulline) in an organism or community that the file does not name
Subsystem of 380_genome (pavan-kumar-s/community_modelling), a genome-scale metabolic model of an organism or community that the file does not name. It holds 11 reactions and 11 genes.

1. L-Glutamine amidohydrolase, EC 6.3.5.5, 2.7.2.9
   H2O + L-Glutamine -> NH3 + L-Glutamate  (cytosol)
   Genes: ((NODE_1_300417_303629 or NODE_16_7808_4653) and NODE_16_8878_7823 and NODE_18_24439_23831) or NODE_3_485627_487375
   KEGG R00256; MetaNetX MNXR100030

2. Acetyl-CoA:L-glutamate N-acetyltransferase, EC 2.3.1.1
   L-Glutamate + Acetyl-CoA -> H+ + CoA + N-Acetyl-L-glutamate  (cytosol)
   Genes: NODE_19_15224_14037
   KEGG R00259; MetaNetX MNXR95259

3. ATP:N-acetyl-L-glutamate 5-phosphotransferase, EC 2.7.2.8
   ATP + N-Acetyl-L-glutamate <-> ADP + n-acetylglutamyl-phosphate  (cytosol)
   Genes: NODE_19_13989_13135
   KEGG R02649; MetaNetX MNXR95256

4. N-acetyl-L-glutamate-5-semialdehyde:NADP+ 5-oxidoreductase (phosphrylating), EC 1.2.1.38
   Phosphate + NADP + 2-Acetamido-5-oxopentanoate <-> H+ + NADPH + n-acetylglutamyl-phosphate  (cytosol)
   Genes: NODE_19_17017_15998
   KEGG R03443; MetaNetX MNXR95530

5. N2-Acetyl-L-ornithine:2-oxoglutarate aminotransferase, EC 2.6.1.11, 2.6.1.69
   2-Oxoglutarate + N-Acetylornithine <-> L-Glutamate + 2-Acetamido-5-oxopentanoate  (cytosol)
   Genes: NODE_19_13109_11925
   KEGG R02283; MetaNetX MNXR95388

6. hydrogen-carbonate:L-glutamine amido-ligase (ADP-forming, carbamate-phosphorylating), EC 6.3.5.5, 2.7.2.9
   H2O + 2 ATP + L-Glutamine + H2CO3 -> Phosphate + 2 H+ + 2 ADP + L-Glutamate + Carbamoylphosphate  (cytosol)
   Genes: (NODE_1_300417_303629 or NODE_16_7808_4653) and NODE_16_8878_7823
   KEGG R00575; MetaNetX MNXR96485

7. N2-Acetyl-L-ornithine amidohydrolase, EC 3.5.1.16
   H2O + N-Acetylornithine <-> Acetate + Ornithine  (cytosol)
   KEGG R00669; MetaNetX MNXR95377

8. N-acetyl-L-citrulline amidohydrolase, EC 3.5.1.16
   H2O + N-Acetyl-L-citrulline <-> Acetate + Citrulline  (cytosol)

9. L-Citrulline:L-aspartate ligase (AMP-forming), EC 6.3.4.5
   ATP + L-Aspartate + Citrulline -> PPi + 2 H+ + AMP + L-Argininosuccinate  (cytosol)
   Genes: NODE_19_34939_36129
   MetaNetX MNXR95949

10. 2-(Nomega-L-arginino)succinate arginine-lyase (fumarate-forming), EC 4.3.2.1
   L-Argininosuccinate <-> Fumarate + L-Arginine  (cytosol)
   Genes: NODE_5_99447_98107
   MetaNetX MNXR95948

11. rxn07456, EC 6.3.5.5, 2.7.2.9
   NH3 + 2 ATP + H2CO3 -> Phosphate + 2 H+ + 2 ADP + Carbamoylphosphate  (cytosol)
   Genes: (NODE_1_300417_303629 or NODE_16_7808_4653) and NODE_16_8878_7823
   KEGG R07641; MetaNetX MNXR96486